A KEGG organism pathway
Organism: Rossellomorea sp. DA94 (Prokaryotes > Bacteria > Bacilli > Rossellomorea)
Genes are placed on KEGG's reference pathway by orthology. The organism may not use every step.
Only part of this genome's gene assignments is listed here.

Reaction sequence 1
(1) Pyruvate => (S)-2-Acetolactate. (S)-2-Acetolactate + CO2 <=> 2 Pyruvate (R00226, EC 2.2.1.6). Catalysed by acetolactate synthase I/II/III large subunit: ilvB (P8596_02420); acetolactate synthase I/III small subunit: ilvN (P8596_02425).
(2) (S)-2-Acetolactate <=> 3-Hydroxy-3-methyl-2-oxobutanoic acid (R05071, EC 1.1.1.86). Catalysed by ketol-acid reductoisomerase: ilvC (P8596_02430).
(3) 3-Hydroxy-3-methyl-2-oxobutanoic acid => (R)-2,3-Dihydroxy-3-methylbutanoate. (R)-2,3-Dihydroxy-3-methylbutanoate + NADP+ <=> 3-Hydroxy-3-methyl-2-oxobutanoic acid + NADPH + H+ (R04440, EC 1.1.1.86). Catalysed by ketol-acid reductoisomerase: ilvC.
Alternative to steps 2-3: (S)-2-Acetolactate => (R)-2,3-Dihydroxy-3-methylbutanoate. (R)-2,3-Dihydroxy-3-methylbutanoate + NADP+ <=> (S)-2-Acetolactate + NADPH + H+ (R04439, EC 1.1.1.86). Catalysed by ketol-acid reductoisomerase: ilvC.
(4) (R)-2,3-Dihydroxy-3-methylbutanoate => 3-Methyl-2-oxobutanoic acid. (R)-2,3-Dihydroxy-3-methylbutanoate <=> 3-Methyl-2-oxobutanoic acid + H2O (R04441, EC 4.2.1.9). Catalysed by dihydroxy-acid dehydratase: ilvD (P8596_02415).
(5) 3-Methyl-2-oxobutanoic acid <=> L-Valine. L-Valine + 2-Oxoglutarate <=> 3-Methyl-2-oxobutanoic acid + L-Glutamate (R01214, EC 2.6.1.42). Catalysed by branched-chain amino acid aminotransferase: ilvE (P8596_02410).
(6) New starting compound: 2-Oxobutanoate => (S)-2-Aceto-2-hydroxybutanoate. Pyruvate + 2-Oxobutanoate <=> (S)-2-Aceto-2-hydroxybutanoate + CO2 (R08648, EC 2.2.1.6). Catalysed by acetolactate synthase I/II/III large subunit: ilvB; acetolactate synthase I/III small subunit: ilvN.
(7) (S)-2-Aceto-2-hydroxybutanoate <=> (R)-3-Hydroxy-3-methyl-2-oxopentanoate (R05069, EC 1.1.1.86). Catalysed by ketol-acid reductoisomerase: ilvC.
(8) (R)-3-Hydroxy-3-methyl-2-oxopentanoate => (R)-2,3-Dihydroxy-3-methylpentanoate. (R)-2,3-Dihydroxy-3-methylpentanoate + NADP+ <=> (R)-3-Hydroxy-3-methyl-2-oxopentanoate + NADPH + H+ (R05068, EC 1.1.1.86). Catalysed by ketol-acid reductoisomerase: ilvC.
(9) (R)-2,3-Dihydroxy-3-methylpentanoate => (S)-3-Methyl-2-oxopentanoic acid. (R)-2,3-Dihydroxy-3-methylpentanoate <=> (S)-3-Methyl-2-oxopentanoic acid + H2O (R05070, EC 4.2.1.9). Catalysed by dihydroxy-acid dehydratase: ilvD.
(10) (S)-3-Methyl-2-oxopentanoic acid <=> L-Isoleucine. L-Isoleucine + 2-Oxoglutarate <=> (S)-3-Methyl-2-oxopentanoic acid + L-Glutamate (R02199, EC 2.6.1.42). Catalysed by branched-chain amino acid aminotransferase: ilvE.

Reaction sequence 2
(1) Oxaloacetate + Acetyl-CoA => Citrate. Citrate + CoA <=> Acetyl-CoA + H2O + Oxaloacetate (R00351, EC 2.3.3.5). Catalysed by 2-methylcitrate synthase: citZ (P8596_17195).
(2) Citrate => Isocitrate. Citrate <=> cis-Aconitate + H2O (R01325, EC 4.2.1.3). Catalysed by aconitate hydratase A / 2-methylisocitrate dehydratase: acnA (P8596_12445). Then: Isocitrate <=> cis-Aconitate + H2O (R01900, EC 4.2.1.3). Catalysed by aconitate hydratase A / 2-methylisocitrate dehydratase: acnA. Alternatively: Citrate <=> Isocitrate (R01324, EC 4.2.1.3). Catalysed by aconitate hydratase A / 2-methylisocitrate dehydratase: acnA.
(3) Isocitrate => 2-Oxoglutarate. Isocitrate + NADP+ <=> Oxalosuccinate + NADPH + H+ (R01899, EC 1.1.1.42). Catalysed by isocitrate dehydrogenase: icd (P8596_17190). Then: Oxalosuccinate <=> 2-Oxoglutarate + CO2 (R00268, EC 1.1.1.42). Catalysed by isocitrate dehydrogenase: icd. Alternatively: Isocitrate + NADP+ <=> 2-Oxoglutarate + CO2 + NADPH + H+ (R00267, EC 1.1.1.42). Catalysed by isocitrate dehydrogenase: icd.

Reaction sequence 3
(1) L-Glutamate => N-Acetyl-L-glutamate. Acetyl-CoA + L-Glutamate <=> CoA + N-Acetyl-L-glutamate (R00259, EC 2.3.1.1). Catalysed by glutamate N-acetyltransferase / amino-acid N-acetyltransferase: argJ (P8596_01890).
(2) N-Acetyl-L-glutamate => N-Acetyl-L-glutamate 5-phosphate. ATP + N-Acetyl-L-glutamate <=> ADP + N-Acetyl-L-glutamate 5-phosphate (R02649, EC 2.7.2.8). Catalysed by acetylglutamate kinase: argB (P8596_01895).
(3) N-Acetyl-L-glutamate 5-phosphate => N-Acetyl-L-glutamate 5-semialdehyde. N-Acetyl-L-glutamate 5-semialdehyde + Orthophosphate + NADP+ <=> N-Acetyl-L-glutamate 5-phosphate + NADPH + H+ (R03443, EC 1.2.1.38). Catalysed by N-acetyl-gamma-glutamyl-phosphate reductase: argC (P8596_01885).
(4) N-Acetyl-L-glutamate 5-semialdehyde => N-Acetylornithine. N-Acetylornithine + 2-Oxoglutarate <=> N-Acetyl-L-glutamate 5-semialdehyde + L-Glutamate (R02283, EC 2.6.1.11). Catalysed by acetylornithine/N-succinyldiaminopimelate aminotransferase: P8596_01900.
(5) N-Acetylornithine => L-Ornithine. N-Acetylornithine + L-Glutamate <=> L-Ornithine + N-Acetyl-L-glutamate (R02282, EC 2.3.1.35). Catalysed by glutamate N-acetyltransferase / amino-acid N-acetyltransferase: argJ.

Reaction sequence 4 (genes listed for only part of it)
(1) 3-Methyl-2-oxobutanoic acid + Acetyl-CoA => alpha-Isopropylmalate. Reaction R01213.
(2) alpha-Isopropylmalate => (2R,3S)-3-Isopropylmalate. alpha-Isopropylmalate <=> 2-Isopropylmaleate + H2O (R03968, EC 4.2.1.33). Catalysed by 3-isopropylmalate/(R)-2-methylmalate dehydratase large subunit: leuC (P8596_02445); 3-isopropylmalate/(R)-2-methylmalate dehydratase small subunit: leuD (P8596_02450). Then: (2R,3S)-3-Isopropylmalate <=> 2-Isopropylmaleate + H2O (R04001, EC 4.2.1.33). Catalysed by 3-isopropylmalate/(R)-2-methylmalate dehydratase large subunit: leuC; 3-isopropylmalate/(R)-2-methylmalate dehydratase small subunit: leuD.
(3) (2R,3S)-3-Isopropylmalate => 4-Methyl-2-oxopentanoate. (2R,3S)-3-Isopropylmalate + NAD+ <=> (2S)-2-Isopropyl-3-oxosuccinate + NADH + H+ (R04426, EC 1.1.1.85). Catalysed by 3-isopropylmalate dehydrogenase: leuB (P8596_02440). Then: 4-Methyl-2-oxopentanoate + CO2 <=> (2S)-2-Isopropyl-3-oxosuccinate (R01652). Non-enzymatic.

Reaction sequence 5 (genes listed for only part of it)
(1) Pyruvate => (R)-2-Methylmalate. Reaction R07399.
(2) (R)-2-Methylmalate => 2-Methylmaleate. (R)-2-Methylmalate <=> 2-Methylmaleate + H2O (R03896, EC 4.2.1.35). Catalysed by 3-isopropylmalate/(R)-2-methylmalate dehydratase large subunit: leuC; 3-isopropylmalate/(R)-2-methylmalate dehydratase small subunit: leuD.
(3) 2-Methylmaleate => D-erythro-3-Methylmalate. 2-Methylmaleate + H2O <=> D-erythro-3-Methylmalate (R03898, EC 4.2.1.35). Catalysed by 3-isopropylmalate/(R)-2-methylmalate dehydratase large subunit: leuC; 3-isopropylmalate/(R)-2-methylmalate dehydratase small subunit: leuD.
(4) D-erythro-3-Methylmalate => 2-Oxobutanoate. 2-Oxobutanoate + CO2 + NADH + H+ <=> D-erythro-3-Methylmalate + NAD+ (R00994, EC 1.1.1.85). Catalysed by 3-isopropylmalate dehydrogenase: leuB.

Further reactions
L-Aspartate => 4-Phospho-L-aspartate. ATP + L-Aspartate <=> ADP + 4-Phospho-L-aspartate (R00480, EC 2.7.2.4). Catalysed by aspartate kinase: P8596_16925.
4-Phospho-L-aspartate => L-Aspartate 4-semialdehyde. L-Aspartate 4-semialdehyde + Orthophosphate + NADP+ <=> 4-Phospho-L-aspartate + NADPH + H+ (R02291, EC 1.2.1.11). Catalysed by aspartate-semialdehyde dehydrogenase: asd (P8596_10315).
Links 2-Oxoglutarate + L-Phenylalanine and L-Glutamate + Phenylpyruvate. L-Phenylalanine + 2-Oxoglutarate <=> Phenylpyruvate + L-Glutamate (R00694, EC 2.6.1.1). Catalysed by aspartate aminotransferase: P8596_14300.
Links 2-Oxoglutarate + L-Tyrosine and L-Glutamate + 3-(4-Hydroxyphenyl)pyruvate. L-Tyrosine + 2-Oxoglutarate <=> 3-(4-Hydroxyphenyl)pyruvate + L-Glutamate (R00734, EC 2.6.1.1). Catalysed by aspartate aminotransferase: P8596_14300.
2-Oxoglutarate => Succinyl-CoA. 2 Reduced ferredoxin + Succinyl-CoA + CO2 + 2 H+ <=> 2 Oxidized ferredoxin + 2-Oxoglutarate + CoA (R01197, EC 1.2.7.11, 1.2.7.3). Catalysed by 2-oxoglutarate/2-oxoacid ferredoxin oxidoreductase subunit beta: P8596_10450.
2-Oxoglutarate => Succinyl-CoA. 2-Oxoglutarate + CoA + NAD+ <=> Succinyl-CoA + CO2 + NADH + H+ (R08549, EC 1.2.1.105). Catalysed by dihydrolipoyl dehydrogenase: lpdA (P8596_02380), lpdA (P8596_09245), lpdA (P8596_15120); 2-oxoglutarate dehydrogenase E2 component (dihydrolipoamide succinyltransferase): odhB (P8596_13315).
2-Oxoadipate => Glutaryl-CoA. 2-Oxoadipate + CoA + NAD+ <=> Glutaryl-CoA + CO2 + NADH + H+ (R01933, EC 1.2.1.-). Catalysed by dihydrolipoyl dehydrogenase: lpdA; 2-oxoglutarate dehydrogenase E2 component (dihydrolipoamide succinyltransferase): odhB.
Pyruvate => Acetyl-CoA. Pyruvate + CoA + NAD+ <=> Acetyl-CoA + CO2 + NADH + H+ (R00209, EC 1.2.1.104). Catalysed by pyruvate dehydrogenase E1 component subunit alpha: pdhA (P8596_02365), pdhA (P8596_09230); dihydrolipoyl dehydrogenase: lpdA; pyruvate dehydrogenase E2 component (dihydrolipoyllysine-residue acetyltransferase): P8596_02375.
Pyruvate => Acetyl-CoA. 2 Reduced ferredoxin + Acetyl-CoA + CO2 + 2 H+ <=> 2 Oxidized ferredoxin + Pyruvate + CoA (R01196, EC 1.2.7.11). Catalysed by 2-oxoglutarate/2-oxoacid ferredoxin oxidoreductase subunit beta: P8596_10450.
3-Methyl-2-oxobutanoic acid => 2-Methylpropanoyl-CoA. 3-Methyl-2-oxobutanoic acid + CoA + NAD+ <=> 2-Methylpropanoyl-CoA + CO2 + NADH + H+ (R01210, EC 1.2.1.25). Catalysed by 2-oxoisovalerate dehydrogenase E1 component subunit alpha: P8596_15115; 2-oxoisovalerate dehydrogenase E1 component subunit beta: P8596_02370; dihydrolipoyl dehydrogenase: lpdA.
2-Oxobutanoate <=> (S)-2-Aminobutanoate. (S)-2-Aminobutanoate + 2-Oxoglutarate <=> 2-Oxobutanoate + L-Glutamate (R10991, EC 2.6.1.42). Catalysed by branched-chain amino acid aminotransferase: ilvE.
(S)-3-Methyl-2-oxopentanoic acid => (S)-2-Methylbutanoyl-CoA. (S)-3-Methyl-2-oxopentanoic acid + CoA + NAD+ <=> (S)-2-Methylbutanoyl-CoA + CO2 + NADH + H+ (R03171, EC 1.2.1.25). Catalysed by 2-oxoisovalerate dehydrogenase E1 component subunit alpha: P8596_15115; 2-oxoisovalerate dehydrogenase E1 component subunit beta: P8596_02370; dihydrolipoyl dehydrogenase: lpdA.
Oxaloacetate <=> L-Aspartate. L-Aspartate + 2-Oxoglutarate <=> Oxaloacetate + L-Glutamate (R00355, EC 2.6.1.1). Catalysed by aspartate aminotransferase: P8596_14300.
alpha-Isopropylmalate => (2R,3S)-3-Isopropylmalate. (2R,3S)-3-Isopropylmalate <=> alpha-Isopropylmalate (R10170, EC 4.2.1.33). Catalysed by 3-isopropylmalate/(R)-2-methylmalate dehydratase large subunit: leuC; 3-isopropylmalate/(R)-2-methylmalate dehydratase small subunit: leuD.
(2R,3S)-3-Isopropylmalate => 4-Methyl-2-oxopentanoate. (2R,3S)-3-Isopropylmalate + NAD+ <=> 4-Methyl-2-oxopentanoate + CO2 + NADH + H+ (R10052, EC 1.1.1.85). Catalysed by 3-isopropylmalate dehydrogenase: leuB.
4-Methyl-2-oxopentanoate <=> L-Leucine. L-Leucine + 2-Oxoglutarate <=> 4-Methyl-2-oxopentanoate + L-Glutamate (R01090, EC 2.6.1.42). Catalysed by branched-chain amino acid aminotransferase: ilvE.
4-Methyl-2-oxopentanoate => 3-Methylbutanoyl-CoA. 4-Methyl-2-oxopentanoate + CoA + NAD+ <=> 3-Methylbutanoyl-CoA + CO2 + NADH + H+ (R01651, EC 1.2.1.25). Catalysed by 2-oxoisovalerate dehydrogenase E1 component subunit alpha: P8596_15115; 2-oxoisovalerate dehydrogenase E1 component subunit beta: P8596_02370; dihydrolipoyl dehydrogenase: lpdA.
2-(2'-Methylthio)ethylmalic acid <=> 3-(2'-Methylthio)ethylmalic acid (R08620, EC 4.2.1.170). Catalysed by 3-isopropylmalate/(R)-2-methylmalate dehydratase large subunit: leuC.
Links 2-Oxo-5-methylthiopentanoic acid and Homomethionine. 2-Oxo-5-methylthiopentanoic acid + L-Amino acid <=> Homomethionine + 2-Oxo acid (R08622, EC 2.6.1.-). Catalysed by branched-chain amino acid aminotransferase: ilvE.
2-(3'-Methylthio)propylmalic acid <=> 3-(3'-Methylthio)propylmalic acid (R08624, EC 4.2.1.170). Catalysed by 3-isopropylmalate/(R)-2-methylmalate dehydratase large subunit: leuC.
Links 2-Oxo-6-methylthiohexanoic acid and Dihomomethionine. 2-Oxo-6-methylthiohexanoic acid + L-Amino acid <=> Dihomomethionine + 2-Oxo acid (R08626, EC 2.6.1.-). Catalysed by branched-chain amino acid aminotransferase: ilvE.
2-(4'-Methylthio)butylmalic acid <=> 3-(4'-Methylthio)butylmalic acid (R08628, EC 4.2.1.170). Catalysed by 3-isopropylmalate/(R)-2-methylmalate dehydratase large subunit: leuC.
2-(5'-Methylthio)pentylmalic acid <=> 3-(5'-Methylthio)pentylmalic acid (R08634, EC 4.2.1.170). Catalysed by 3-isopropylmalate/(R)-2-methylmalate dehydratase large subunit: leuC.
2-(6'-Methylthio)hexylmalic acid <=> 3-(6'-Methylthio)hexylmalic acid (R08641, EC 4.2.1.170). Catalysed by 3-isopropylmalate/(R)-2-methylmalate dehydratase large subunit: leuC.
2-(7'-Methylthio)heptylmalic acid <=> 3-(7'-Methylthio)heptylmalic acid (R08645, EC 4.2.1.170). Catalysed by 3-isopropylmalate/(R)-2-methylmalate dehydratase large subunit: leuC.

This pathway is 2-Oxocarboxylic acid metabolism - Rossellomorea sp. DA94.
KEGG pathway rod01210
Class: Pathway map

Modules complete in this genome
Valine/isoleucine biosynthesis, pyruvate => valine / 2-oxobutanoate => isoleucine (M00019)
Ornithine biosynthesis, glutamate => ornithine (M00028)
Citrate cycle, first carbon oxidation, oxaloacetate => 2-oxoglutarate (M00010)
Citrate cycle, second carbon oxidation, 2-oxoglutarate => oxaloacetate (M00011)
Leucine biosynthesis, 2-oxoisovalerate => 2-oxoisocaproate (M00432)
